# O-Antigen nucleotide sugar biosynthesis - Klebsiella variicola 342
KEGG pathway kpe00541
Organism: Klebsiella variicola 342 (Prokaryotes > Bacteria > Enterobacteria > Klebsiella)
Projected from a reference pathway through KEGG orthologs, so not all of it need apply to this organism.
Class: Metabolism > Glycan biosynthesis and metabolism

dTDP-D-Fuc4NAc biosynthesis, Glc-1P => dTDP-D-Fuc4NAc (module M01025, complete in this genome):
1) D-Glucose 1-phosphate => dTDP-glucose. dTTP + D-Glucose 1-phosphate <=> Diphosphate + dTDP-glucose (R02328, EC 2.7.7.24). Catalysed by glucose-1-phosphate thymidylyltransferase: rfbA (KPK_5390).
2) dTDP-glucose => dTDP-4-oxo-6-deoxy-D-glucose. dTDP-glucose <=> dTDP-4-oxo-6-deoxy-D-glucose + H2O (R06513, EC 4.2.1.46). Catalysed by dTDP-glucose 4,6-dehydratase: rfbB (KPK_5391).
3) dTDP-4-oxo-6-deoxy-D-glucose => dTDP-4-amino-4,6-dideoxy-D-galactose. dTDP-4-amino-4,6-dideoxy-D-galactose + 2-Oxoglutarate <=> dTDP-4-oxo-6-deoxy-D-glucose + L-Glutamate (R04438, EC 2.6.1.59). Catalysed by dTDP-4-amino-4,6-dideoxygalactose transaminase: wecE (KPK_5388).
4) dTDP-4-amino-4,6-dideoxy-D-galactose => dTDP-4-acetamido-4,6-dideoxy-alpha-D-galactose. Acetyl-CoA + dTDP-4-amino-4,6-dideoxy-D-galactose <=> CoA + dTDP-4-acetamido-4,6-dideoxy-alpha-D-galactose (R10142, EC 2.3.1.210). Catalysed by dTDP-4-amino-4,6-dideoxy-D-galactose acyltransferase: wecD (KPK_5389).

UDP-ManNAcA biosynthesis, UDP-GlcNAc => UDP-ManNAcA (module M01014, complete in this genome):
1) UDP-N-acetyl-alpha-D-glucosamine <=> UDP-N-acetyl-D-mannosamine (R00420, EC 5.1.3.14). Catalysed by UDP-N-acetylglucosamine 2-epimerase (non-hydrolysing): KPK_5393.
2) UDP-N-acetyl-D-mannosamine => UDP-N-acetyl-D-mannosaminouronate. UDP-N-acetyl-D-mannosamine + 2 NAD+ + H2O <=> UDP-N-acetyl-D-mannosaminouronate + 2 NADH + 2 H+ (R03317, EC 1.1.1.336). Catalysed by UDP-N-acetyl-D-mannosaminuronic acid dehydrogenase: wecC (KPK_5392).

Further reactions:
  UDP-glucose => UDP-glucuronate. UDP-glucose + H2O + 2 NAD+ <=> UDP-glucuronate + 2 NADH + 2 H+ (R00286, EC 1.1.1.22). Catalysed by UDPglucose 6-dehydrogenase: ugd (KPK_1670).
  D-Mannose 1-phosphate <=> GDP-mannose. GTP + D-Mannose 1-phosphate <=> Diphosphate + GDP-mannose (R00885, EC 2.7.7.13). Catalysed by mannose-1-phosphate guanylyltransferase: cpsB_2 (KPK_1675), cpsB_1 (KPK_1668).
  D-Glucose 1-phosphate <=> UDP-glucose. UTP + D-Glucose 1-phosphate <=> Diphosphate + UDP-glucose (R00289, EC 2.7.7.9). Catalysed by UTP--glucose-1-phosphate uridylyltransferase: galF (KPK_1651), galU (KPK_2106).
  N-Acetyl-alpha-D-glucosamine 1-phosphate => UDP-N-acetyl-alpha-D-glucosamine. UTP + N-Acetyl-alpha-D-glucosamine 1-phosphate <=> Diphosphate + UDP-N-acetyl-alpha-D-glucosamine (R00416, EC 2.7.7.23). Catalysed by bifunctional UDP-N-acetylglucosamine pyrophosphorylase / glucosamine-1-phosphate N-acetyltransferase: glmU (KPK_5547).

Other genes on the map:
  galE (KPK_3806): UDP-glucose 4-epimerase [K01784; EC 5.1.3.2]
  KPK_1672: putative uridine diphosphate galacturonate 4-epimerase [K08679; EC 5.1.3.6]
  manA (KPK_2944): mannose-6-phosphate isomerase, class I [K01809; EC 5.3.1.8]
  cpsG_2 (KPK_1676): phosphomannomutase [K01840; EC 5.4.2.8]
  cpsG_1 (KPK_1669): phosphomannomutase [K01840; EC 5.4.2.8]

Modules complete in this genome:
  CMP-KDO biosynthesis, ribulose-5P => CMP-KDO (M00063)
  ADP-LDmanHep biosynthesis, sedoheptulose-7P => ADP-LDmanHep (M00064)
  Und-P-alpha-L-Ara4N biosynthesis, UDP-Glc => UDP-L-Ara4FN => Und-P-alpha-L-Ara4N (M00761)
  UDP-ManNAcA biosynthesis, UDP-GlcNAc => UDP-ManNAcA (M01014)
  dTDP-D-Fuc4NAc biosynthesis, Glc-1P => dTDP-D-Fuc4NAc (M01025)
